Pathway: Metabolic pathways - Enterobacter roggenkampii DSM 16690 (part 6 of 10)
KEGG pathway ern01100
Organism: Enterobacter roggenkampii DSM 16690 (Prokaryotes > Bacteria > Enterobacteria > Enterobacter)
The steps and any description are KEGG's general ones. This genome's genes are matched to them by orthology.

Reductive pentose phosphate cycle (Calvin cycle) (module M00165, partly present):
9) From the product of step 7: D-Erythrose 4-phosphate + D-Fructose 6-phosphate <=> Sedoheptulose 7-phosphate + D-Glyceraldehyde 3-phosphate. Reaction R08575 (BFV67_03185, BFV67_16010), as in step 7 of module M00004.
10) From the product of step 8: Sedoheptulose 1,7-bisphosphate <=> Sedoheptulose 7-phosphate. Reaction R01845. No gene is listed for this step.
11) Sedoheptulose 7-phosphate + D-Glyceraldehyde 3-phosphate <=> D-Ribose 5-phosphate + D-Xylulose 5-phosphate. Reaction R01641 (BFV67_15395, BFV67_15400, BFV67_16015, BFV67_18155), as in step 6 of module M00004.
12) D-Ribose 5-phosphate <=> D-Ribulose 5-phosphate. Reaction R01056 (BFV67_18115), as in step 5 of module M00004.
13) From the product of step 11: D-Xylulose 5-phosphate <=> D-Ribulose 5-phosphate. Reaction R01529 (BFV67_20420), as in step 4 of module M00004.
14) D-Ribulose 5-phosphate <=> D-Ribulose 1,5-bisphosphate. ATP + D-Ribulose 5-phosphate <=> ADP + D-Ribulose 1,5-bisphosphate (R01523, EC 2.7.1.19). Catalysed by phosphoribulokinase: BFV67_20340.

Methylcitrate cycle (module M00982, partly present):
1) Oxaloacetate + Propanoyl-CoA <=> 2-Methylcitrate. Reaction R00931. No gene is listed for this step.
2) 2-Methylcitrate <=> 2-Methyl-trans-aconitate. Reaction R11263. No gene is listed for this step.
3) 2-Methyl-trans-aconitate <=> (Z)-But-2-ene-1,2,3-tricarboxylate. Reaction R11264. No gene is listed for this step.
4) (Z)-But-2-ene-1,2,3-tricarboxylate <=> (2S,3R)-3-Hydroxybutane-1,2,3-tricarboxylate. (2S,3R)-3-Hydroxybutane-1,2,3-tricarboxylate <=> (Z)-But-2-ene-1,2,3-tricarboxylate + H2O (R04425, EC 4.2.1.99). Catalysed by aconitate hydratase 2 / 2-methylisocitrate dehydratase: BFV67_03650; aconitate hydratase A / 2-methylisocitrate dehydratase: BFV67_11895.
5) (2S,3R)-3-Hydroxybutane-1,2,3-tricarboxylate <=> Succinate. (2S,3R)-3-Hydroxybutane-1,2,3-tricarboxylate <=> Pyruvate + Succinate (R00409, EC 4.1.3.30). Catalysed by isocitrate/methylisocitrate lyase: BFV67_01135.
6) Succinate <=> Fumarate. Reaction R02164 (BFV67_06030, BFV67_06035, sdhC, BFV67_06025, BFV67_01975, BFV67_01970, BFV67_01965, BFV67_01960), as in step 8 of module M00009.
7) Fumarate <=> (S)-Malate. Reaction R01082 (BFV67_08940, BFV67_09250, BFV67_13875, BFV67_09255), as in step 9 of module M00009.
8) (S)-Malate <=> Oxaloacetate. Reaction R00342 (BFV67_19740), as in step 10 of module M00009. Alternatively: Reaction R00361 (BFV67_15120), as in step 10 of module M00009.

Purine degradation, xanthine => urea (module M00546, partly present):
1) Xanthine <=> Urate. Reaction R02103 or R02107. No gene is listed for this step.
2) Urate <=> 5-Hydroxyisourate. Urate + NADH + H+ + Oxygen <=> 5-Hydroxyisourate + NAD+ + H2O (R09514, EC 1.14.13.113). Catalysed by FAD-dependent urate hydroxylase: BFV67_07575.
3) 5-Hydroxyisourate <=> 5-Hydroxy-2-oxo-4-ureido-2,5-dihydro-1H-imidazole-5-carboxylate. 5-Hydroxyisourate + H2O <=> 5-Hydroxy-2-oxo-4-ureido-2,5-dihydro-1H-imidazole-5-carboxylate (R06601, EC 3.5.2.17). Catalysed by 5-hydroxyisourate hydrolase: BFV67_00325, BFV67_07585.
4) 5-Hydroxy-2-oxo-4-ureido-2,5-dihydro-1H-imidazole-5-carboxylate <=> (S)-Allantoin. 5-Hydroxy-2-oxo-4-ureido-2,5-dihydro-1H-imidazole-5-carboxylate <=> (S)-Allantoin + CO2 (R06604, EC 4.1.1.97). Catalysed by 2-oxo-4-hydroxy-4-carboxy-5-ureidoimidazoline decarboxylase: BFV67_07580.
5) (S)-Allantoin <=> Allantoate. (S)-Allantoin + H2O <=> Allantoate (R02425, EC 3.5.2.5). Catalysed by allantoinase: BFV67_07610.
6) Allantoate <=> Urea. Reaction R02422. No gene is listed for this step.

Cysteine biosynthesis, methionine => cysteine (module M00609, partly present):
1) L-Methionine <=> S-Adenosyl-L-methionine. Reaction R00177 (BFV67_18215), as in step 1 of module M00034.
2) S-Adenosyl-L-methionine <=> S-Adenosyl-L-homocysteine. Reaction R10404. No gene is listed for this step.
3) S-Adenosyl-L-homocysteine <=> S-Ribosyl-L-homocysteine. S-Adenosyl-L-homocysteine + H2O <=> S-Ribosyl-L-homocysteine + Adenine (R00194, EC 3.2.2.9). Catalysed by adenosylhomocysteine nucleosidase: BFV67_03815.
4) S-Ribosyl-L-homocysteine <=> L-Homocysteine. S-Ribosyl-L-homocysteine <=> (S)-4,5-Dihydroxypentane-2,3-dione + L-Homocysteine (R01291, EC 4.4.1.21). Catalysed by S-ribosylhomocysteine lyase: BFV67_17145.
5) L-Homocysteine <=> L-Cystathionine. Reaction R10305. No gene is listed for this step.
6) L-Cystathionine <=> L-Cysteine. Reaction R01001 (BFV67_08915), as in step 2 of module M00338.

Lysine degradation, bacteria, L-lysine => succinate (module M00956, partly present):
1) L-Lysine <=> Cadaverine. L-Lysine <=> Cadaverine + CO2 (R00462, EC 4.1.1.18). Catalysed by lysine decarboxylase: BFV67_03940.
2) Cadaverine <=> 5-Aminopentanal. Cadaverine + 2-Oxoglutarate <=> 5-Aminopentanal + L-Glutamate (R12214, EC 2.6.1.82). Catalysed by putrescine aminotransferase: BFV67_18990.
3) 5-Aminopentanal <=> 5-Aminopentanoate. 5-Aminopentanal + NAD+ + H2O <=> 5-Aminopentanoate + NADH + H+ (R12215, EC 1.2.1.19). Catalysed by aminobutyraldehyde dehydrogenase: BFV67_11500.
4) 5-Aminopentanoate <=> 5-Oxopentanoate. Reaction R02274. No gene is listed for this step.
5) 5-Oxopentanoate <=> Glutarate. 5-Oxopentanoate + NAD+ + H2O <=> Glutarate + NADH + H+ (R02401, EC 1.2.1.20). Catalysed by succinate-semialdehyde dehydrogenase / glutarate-semialdehyde dehydrogenase: BFV67_02765, gabD (BFV67_19765).
6) Glutarate + 2-Oxoglutarate <=> (S)-2-Hydroxyglutarate + Succinate. Reaction R12216. No gene is listed for this step.
7) (S)-2-Hydroxyglutarate <=> 2-Oxoglutarate. Reaction R12217. No gene is listed for this step.

Adenine ribonucleotide degradation, AMP => Urate (module M00958, partly present):
1) AMP <=> IMP. Reaction R00181. No gene is listed for this step.
2) IMP <=> Inosine. IMP + H2O <=> Inosine + Orthophosphate (R01126, EC 3.1.3.5, 3.1.3.-). Catalysed by 5'-nucleotidase: BFV67_05870; 5'/3'-nucleotidase: BFV67_17475; 5'-nucleotidase / UDP-sugar diphosphatase: ushA (BFV67_04970); GMP/IMP 5'-nucleotidase: BFV67_20490.
3) From the substrate of step 1: AMP <=> Adenosine. AMP + H2O <=> Adenosine + Orthophosphate (R00183, EC 3.1.3.5). Catalysed by 5'-nucleotidase: BFV67_05870; 5'/3'-nucleotidase: BFV67_17475; 5'-nucleotidase / UDP-sugar diphosphatase: ushA.
4) Adenosine <=> Inosine. Adenosine + H2O <=> Inosine + Ammonia (R01560, EC 3.5.4.4). Catalysed by adenosine deaminase: BFV67_09220; purine-nucleoside/S-methyl-5'-thioadenosine phosphorylase / adenosine deaminase: BFV67_16705.
5) Inosine <=> Hypoxanthine. Inosine + Orthophosphate <=> Hypoxanthine + alpha-D-Ribose 1-phosphate (R01863, EC 2.4.2.1). Catalysed by purine-nucleoside phosphorylase: BFV67_03070; purine-nucleoside/S-methyl-5'-thioadenosine phosphorylase / adenosine deaminase: BFV67_16705; purine/pyrimidine-nucleoside phosphorylase: BFV67_04465.
6) Hypoxanthine <=> Xanthine. Reaction R01768 or R01769. No gene is listed for this step.
7) Xanthine <=> Urate. Reaction R02103 or R02107. No gene is listed for this step.

GABA (gamma-Aminobutyrate) shunt (module M00027, partly present):
1) L-Glutamate <=> 4-Aminobutanoate. Reaction R00261. No gene is listed for this step.
2) 4-Aminobutanoate <=> Succinate semialdehyde. 4-Aminobutanoate + 2-Oxoglutarate <=> Succinate semialdehyde + L-Glutamate (R01648, EC 2.6.1.19). Catalysed by 4-aminobutyrate aminotransferase: BFV67_01330, BFV67_09490.
3) Succinate semialdehyde <=> Succinate. Succinate semialdehyde + NAD+ + H2O <=> Succinate + NADH + H+ (R00713, EC 1.2.1.16, 1.2.1.24). Catalysed by succinate-semialdehyde dehydrogenase / glutarate-semialdehyde dehydrogenase: BFV67_02765, gabD; succinate-semialdehyde dehydrogenase: BFV67_10585. Alternatively: Succinate semialdehyde + NADP+ + H2O <=> Succinate + NADPH + H+ (R00714, EC 1.2.1.16, 1.2.1.79). Catalysed by succinate-semialdehyde dehydrogenase / glutarate-semialdehyde dehydrogenase: BFV67_02765, gabD; succinate-semialdehyde dehydrogenase: BFV67_10585.

C1-unit interconversion, prokaryotes (module M00140, partly present):
1) Tetrahydrofolate <=> 5,10-Methylenetetrahydrofolate. 5,10-Methylenetetrahydrofolate + Glycine + H2O <=> Tetrahydrofolate + L-Serine (R00945, EC 2.1.2.1). Catalysed by glycine hydroxymethyltransferase: BFV67_16490.
2) 5,10-Methylenetetrahydrofolate <=> 5,10-Methenyltetrahydrofolate. 5,10-Methylenetetrahydrofolate + NADP+ <=> 5,10-Methenyltetrahydrofolate + NADPH (R01220, EC 1.5.1.5). Catalysed by methylenetetrahydrofolate dehydrogenase (NADP+) / methenyltetrahydrofolate cyclohydrolase: BFV67_05105.
3) 5,10-Methenyltetrahydrofolate <=> 10-Formyltetrahydrofolate. 5,10-Methenyltetrahydrofolate + H2O <=> 10-Formyltetrahydrofolate + H+ (R01655, EC 3.5.4.9). Catalysed by methylenetetrahydrofolate dehydrogenase (NADP+) / methenyltetrahydrofolate cyclohydrolase: BFV67_05105.
4) 10-Formyltetrahydrofolate <=> Tetrahydrofolate. Reaction R00943. No gene is listed for this step.

Isoleucine biosynthesis, pyruvate => 2-oxobutanoate (module M00535, partly present):
1) Pyruvate <=> (R)-2-Methylmalate. Reaction R07399. No gene is listed for this step.
2) (R)-2-Methylmalate <=> 2-Methylmaleate. (R)-2-Methylmalate <=> 2-Methylmaleate + H2O (R03896, EC 4.2.1.35). Catalysed by 3-isopropylmalate/(R)-2-methylmalate dehydratase large subunit: BFV67_03420; 3-isopropylmalate/(R)-2-methylmalate dehydratase small subunit: BFV67_03415.
3) 2-Methylmaleate <=> D-erythro-3-Methylmalate. 2-Methylmaleate + H2O <=> D-erythro-3-Methylmalate (R03898, EC 4.2.1.35). Catalysed by 3-isopropylmalate/(R)-2-methylmalate dehydratase large subunit: BFV67_03420; 3-isopropylmalate/(R)-2-methylmalate dehydratase small subunit: BFV67_03415.
4) D-erythro-3-Methylmalate <=> 2-Oxobutanoate. 2-Oxobutanoate + CO2 + NADH + H+ <=> D-erythro-3-Methylmalate + NAD+ (R00994, EC 1.1.1.85). Catalysed by 3-isopropylmalate dehydrogenase: BFV67_03425.

Guanine ribonucleotide degradation, GMP => Urate (module M00959, partly present):
1) GMP <=> Guanosine. GMP + H2O <=> Guanosine + Orthophosphate (R01227, EC 3.1.3.5, 3.1.3.-). Catalysed by 5'-nucleotidase: BFV67_05870; 5'/3'-nucleotidase: BFV67_17475; 5'-nucleotidase / UDP-sugar diphosphatase: ushA; GMP/IMP 5'-nucleotidase: BFV67_20490.
2) Guanosine <=> Guanine. Guanosine + Orthophosphate <=> Guanine + alpha-D-Ribose 1-phosphate (R02147, EC 2.4.2.1). Catalysed by purine-nucleoside phosphorylase: BFV67_03070; purine-nucleoside/S-methyl-5'-thioadenosine phosphorylase / adenosine deaminase: BFV67_16705; purine/pyrimidine-nucleoside phosphorylase: BFV67_04465.
3) Guanine <=> Xanthine. Guanine + H2O <=> Xanthine + Ammonia (R01676, EC 3.5.4.3). Catalysed by guanine deaminase: BFV67_07590.
4) Xanthine <=> Urate. Reaction R02103 or R02107. No gene is listed for this step.

Phosphatidylethanolamine (PE) biosynthesis, PA => PS => PE (module M00093, partly present):
1) Phosphatidate <=> CDP-diacylglycerol. Reaction R01799. No gene is listed for this step.
2) CDP-diacylglycerol <=> Phosphatidylserine. CDP-diacylglycerol + L-Serine <=> CMP + Phosphatidylserine (R01800, EC 2.7.8.8). Catalysed by CDP-diacylglycerol---serine O-phosphatidyltransferase: pssA (BFV67_16660).
3) Phosphatidylserine <=> Phosphatidylethanolamine. Phosphatidylserine <=> Phosphatidylethanolamine + CO2 (R02055, EC 4.1.1.65). Catalysed by phosphatidylserine decarboxylase: BFV67_01995.

GDP-DDmanHep biosynthesis, sedoheptulose-7P => GDP-DDmanHep (module M01028, partly present):
1) Sedoheptulose 7-phosphate <=> D-glycero-alpha-D-manno-Heptose 7-phosphate (R09769, EC 5.3.1.28). Catalysed by D-sedoheptulose 7-phosphate isomerase: BFV67_04145.
2) D-glycero-alpha-D-manno-Heptose 7-phosphate <=> D-glycero-alpha-D-manno-Heptose 1,7-bisphosphate. Reaction R09770. No gene is listed for this step.
3) D-glycero-alpha-D-manno-Heptose 1,7-bisphosphate <=> D-glycero-alpha-D-manno-Heptose 1-phosphate. D-glycero-alpha-D-manno-Heptose 1,7-bisphosphate + H2O <=> D-glycero-alpha-D-manno-Heptose 1-phosphate + Orthophosphate (R09771, EC 3.1.3.83). Catalysed by D-glycero-D-manno-heptose 1,7-bisphosphate phosphatase: BFV67_04010.
4) D-glycero-alpha-D-manno-Heptose 1-phosphate <=> GDP-D-glycero-alpha-D-manno-heptose. Reaction R09772. No gene is listed for this step.

Further reactions:
- 3-Hydroxypropionyl-CoA <=> Propenoyl-CoA. 3-Hydroxypropionyl-CoA <=> Propenoyl-CoA + H2O (R03045, EC 4.2.1.17). Catalysed by enoyl-CoA hydratase: BFV67_09850; 3-hydroxyacyl-CoA dehydrogenase / enoyl-CoA hydratase / 3-hydroxybutyryl-CoA epimerase: BFV67_15595; 3-hydroxyacyl-CoA dehydrogenase / enoyl-CoA hydratase / 3-hydroxybutyryl-CoA epimerase / enoyl-CoA isomerase: BFV67_21090.
- Propenoyl-CoA <=> Propanoyl-CoA. Propanoyl-CoA + NADP+ <=> Propenoyl-CoA + NADPH + H+ (R00919, EC 1.3.1.-). Catalysed by acrylyl-CoA reductase (NADPH): BFV67_19835.
- 2-Hydroxymuconate <=> gamma-Oxalocrotonate (R03966, EC 5.3.2.6). Catalysed by 4-oxalocrotonate tautomerase: BFV67_11355.
- Acetaldehyde <=> Acetyl-CoA. Acetaldehyde + CoA + NAD+ <=> Acetyl-CoA + NADH + H+ (R00228, EC 1.2.1.10). Catalysed by acetaldehyde dehydrogenase / alcohol dehydrogenase: BFV67_12530.
- 2-Hydroxy-5-methyl-cis,cis-muconate <=> 2-Oxo-5-methyl-cis-muconate (R05389, EC 5.3.2.6). Catalysed by 4-oxalocrotonate tautomerase: BFV67_11355.
- 3-Oxo-OPC8-CoA <=> OPC6-CoA. OPC6-CoA + Acetyl-CoA <=> CoA + 3-Oxo-OPC8-CoA (R07891, EC 2.3.1.16). Catalysed by acetyl-CoA acyltransferase: fadI, fadA.
- 3-Oxo-OPC6-CoA <=> OPC4-CoA. OPC4-CoA + Acetyl-CoA <=> CoA + 3-Oxo-OPC6-CoA (R07895, EC 2.3.1.16). Catalysed by acetyl-CoA acyltransferase: fadI, fadA.
- 3-Oxo-OPC4-CoA <=> (+)-7-Isojasmonic acid CoA. (+)-7-Isojasmonic acid CoA + Acetyl-CoA <=> CoA + 3-Oxo-OPC4-CoA (R07899, EC 2.3.1.16). Catalysed by acetyl-CoA acyltransferase: fadI, fadA.
- 2-Oxoglutarate <=> L-Glutamate. L-Glutamate + NADP+ + H2O <=> 2-Oxoglutarate + Ammonia + NADPH + H+ (R00248, EC 1.4.1.13, 1.4.1.4). Catalysed by glutamate dehydrogenase (NADP+): BFV67_08500; glutamate synthase (NADPH) large chain: BFV67_19660; glutamate synthase (NADPH) small chain: BFV67_19665.
- trans-Anhydromevalonate 5-phosphate <=> Isopentenyl phosphate. trans-Anhydromevalonate 5-phosphate <=> Isopentenyl phosphate + CO2 (R12895, EC 4.1.1.126). Catalysed by flavin prenyltransferase: BFV67_15485, BFV67_17435.
- L-Lysine <=> D-Lysine (R00460, EC 5.1.1.10). Catalysed by amino-acid racemase: BFV67_17850.
- L-2-Aminoadipate <=> 2-Oxoadipate. L-2-Aminoadipate + 2-Oxoglutarate <=> 2-Oxoadipate + L-Glutamate (R01939, EC 2.6.1.39). Catalysed by 2-aminoadipate transaminase: BFV67_16985.
- 2-Oxoadipate <=> (R)-2-Hydroxyglutarate. 2-Oxoadipate + Oxygen <=> (R)-2-Hydroxyglutarate + CO2 (R13011, EC 1.13.11.93). Catalysed by 2-oxoadipate dioxygenase/decarboxylase: BFV67_10380.
- (R)-2-Hydroxyglutarate <=> 2-Oxoglutarate (R13036, EC 1.1.-.-). Catalysed by (R)-2-hydroxyglutarate dehydrogenase: BFV67_08820.
- Hydroxypyruvate <=> D-Glycerate. D-Glycerate + NAD+ <=> Hydroxypyruvate + NADH + H+ (R01388, EC 1.1.1.81). Catalysed by glyoxylate/hydroxypyruvate/2-ketogluconate reductase: BFV67_00855; glyoxylate/hydroxypyruvate reductase: BFV67_07835.
- D-Glycerate <=> 2-Phospho-D-glycerate. D-Glycerate + ATP <=> 2-Phospho-D-glycerate + ADP (R08572, EC 2.7.1.165). Catalysed by glycerate 2-kinase: BFV67_17610.
- 2-Phosphoglycolate <=> Glycolate. 2-Phosphoglycolate + H2O <=> Glycolate + Orthophosphate (R01334, EC 3.1.3.18). Catalysed by phosphoglycolate phosphatase: BFV67_20415.
- Glyoxylate + L-Glutamate <=> 2-Oxoglutarate + Glycine. Glycine + 2-Oxoglutarate <=> Glyoxylate + L-Glutamate (R00372, EC 2.6.1.-). Catalysed by 2-aminoadipate transaminase: BFV67_16985.
- Glyoxylate <=> Glycine. L-Alanine + Glyoxylate <=> Pyruvate + Glycine (R00369, EC 2.6.1.-). Catalysed by 2-aminoadipate transaminase: BFV67_16985.
- Hydroxypyruvate <=> D-Glycerate. D-Glycerate + NADP+ <=> Hydroxypyruvate + NADPH + H+ (R01392, EC 1.1.1.79, 1.1.1.81). Catalysed by glyoxylate/hydroxypyruvate/2-ketogluconate reductase: BFV67_00855; glyoxylate/hydroxypyruvate reductase: BFV67_07835.
- Uridine <=> alpha-D-Ribose 1-phosphate. Uridine + Orthophosphate <=> Uracil + alpha-D-Ribose 1-phosphate (R01876, EC 2.4.2.2, 2.4.2.3). Catalysed by uridine phosphorylase: BFV67_21155; purine/pyrimidine-nucleoside phosphorylase: BFV67_04465.
- D-Xylulose <=> D-Xylulose 5-phosphate. ATP + D-Xylulose <=> ADP + D-Xylulose 5-phosphate (R01639, EC 2.7.1.17). Catalysed by xylulokinase: BFV67_00795.
- Cob(II)yrinate a,c diamide <=> Adenosyl cobyrinate a,c diamide. 2 ATP + 2 Cob(II)yrinate a,c diamide + [Reduced NADPH---hemoprotein reductase] <=> 2 Triphosphate + 2 Adenosyl cobyrinate a,c diamide + [Oxidized NADPH---hemoprotein reductase] (R12184, EC 2.5.1.17). Catalysed by cob(I)alamin adenosyltransferase: BFV67_11940.
- Coproporphyrin III <=> Fe-coproporphyrin III. Fe-coproporphyrin III + 2 H+ <=> Coproporphyrin III + Fe2+ (R11329, EC 4.99.1.9). Catalysed by protoporphyrin/coproporphyrin ferrochelatase: BFV67_04950.
- L-Leucine <=> 4-Methyl-2-oxopentanoate. L-Leucine + 2-Oxoglutarate <=> 4-Methyl-2-oxopentanoate + L-Glutamate (R01090, EC 2.6.1.42). Catalysed by branched-chain amino acid aminotransferase: BFV67_21415.
- Oxaloacetate <=> L-Aspartate. L-Aspartate + 2-Oxoglutarate <=> Oxaloacetate + L-Glutamate (R00355, EC 2.6.1.1). Catalysed by aspartate aminotransferase: BFV67_07285.
- Pyruvate <=> L-Alanine. L-Alanine + 2-Oxoglutarate <=> Pyruvate + L-Glutamate (R00258, EC 2.6.1.2). Catalysed by alanine-synthesizing transaminase: BFV67_15355.
- N-Acetyl-L-citrulline <=> L-Citrulline. N-Acetyl-L-citrulline + H2O <=> Acetate + L-Citrulline (R09107, EC 3.5.1.16). Catalysed by acetylornithine deacetylase: BFV67_21535.
- Anthraniloyl-CoA <=> 2-Methylquinolin-4-ol. Anthraniloyl-CoA + 2 Malonyl-CoA <=> 2-Methylquinolin-4-ol + 3 CO2 + 3 CoA (R12049, EC 2.3.1.-). Catalysed by acyl carrier protein: BFV67_08135, BFV67_20695, BFV67_20700.
- Indoleglycerol phosphate <=> Indole. Indoleglycerol phosphate <=> Indole + D-Glyceraldehyde 3-phosphate (R02340, EC 4.2.1.20). Catalysed by tryptophan synthase alpha chain: BFV67_11980; tryptophan synthase beta chain: BFV67_11975.
- Acetate <=> Acetyl-CoA. ATP + Acetate + CoA <=> AMP + Diphosphate + Acetyl-CoA (R00235, EC 6.2.1.1). Catalysed by acetyl-CoA synthetase: BFV67_01610.
- CO2 <=> Formate. CO2 + Hydrogen <=> Formate (R12754, EC 1.17.98.5). Catalysed by formate dehydrogenase (hydrogenase) / hydrogen-dependent carbon dioxide reductase: BFV67_01650, BFV67_01655, BFV67_08840.
- 5,10-Methylenetetrahydrofolate <=> 5-Methyltetrahydrofolate. 5-Methyltetrahydrofolate + NAD+ <=> 5,10-Methylenetetrahydrofolate + NADH + H+ (R07168, EC 1.5.1.54). Catalysed by methylenetetrahydrofolate reductase (NADH): BFV67_21595.
- Thiamin monophosphate <=> Thiamine. Thiamin monophosphate + H2O <=> Thiamine + Orthophosphate (R02135, EC 3.1.3.1, 3.1.3.100). Catalysed by alkaline phosphatase: BFV67_04425; ribosome biogenesis GTPase / thiamine phosphate phosphatase: BFV67_02000.
- 2-trans,6-trans-Farnesal <=> Farnesoic acid. 2-trans,6-trans-Farnesal + NAD+ + H2O <=> Farnesoic acid + NADH + H+ (R08146, EC 1.2.1.3). Catalysed by aldehyde dehydrogenase (NAD+): BFV67_02710.
- 3-Ureidopropionate <=> beta-Alanine. 3-Ureidopropionate + H2O <=> beta-Alanine + CO2 + Ammonia (R00905, EC 3.5.1.6). Catalysed by beta-ureidopropionase / N-carbamoyl-L-amino-acid hydrolase: BFV67_11270.
- (R)-3-Ureidoisobutyrate <=> (R)-3-Amino-2-methylpropanoate. (R)-3-Ureidoisobutyrate + H2O <=> (R)-3-Amino-2-methylpropanoate + CO2 + Ammonia (R04666, EC 3.5.1.6). Catalysed by beta-ureidopropionase / N-carbamoyl-L-amino-acid hydrolase: BFV67_11270.
- L-Threonine <=> 2-Oxobutanoate. L-Threonine <=> 2-Oxobutanoate + Ammonia (R00996, EC 4.3.1.19). Catalysed by threonine dehydratase: BFV67_19240, BFV67_21405.
- (Gal)1 (GlcNAc)2 (S)1 <=> (Gal)1 (GlcNAc)1 (S)1. G13074 + H2O <=> G01391 + N-Acetyl-D-glucosamine (R07809, EC 3.2.1.52). Catalysed by hexosaminidase: BFV67_02425.
- (Gal)1 (GlcNAc)2 (S)2 <=> (Gal)1 (GlcNAc)1 (S)1. G13073 + H2O <=> G01391 + N-Acetyl-D-glucosamine 6-sulfate (R07810, EC 3.2.1.52). Catalysed by hexosaminidase: BFV67_02425.
- 7,8-Dihydroneopterin 3'-triphosphate <=> 6-Pyruvoyltetrahydropterin. 7,8-Dihydroneopterin 3'-triphosphate <=> 6-Pyruvoyltetrahydropterin + Triphosphate (R04286, EC 4.2.3.12). Catalysed by 6-pyruvoyltetrahydropterin/6-carboxytetrahydropterin synthase: BFV67_17550.
- Ammonia <=> L-Glutamine. ATP + L-Glutamate + Ammonia <=> ADP + Orthophosphate + L-Glutamine (R00253, EC 6.3.1.2). Catalysed by glutamine synthetase: BFV67_21905.
- (2R)-3-Sulfolactate <=> 3-Sulfopyruvate. (2R)-3-Sulfolactate + NAD+ <=> 3-Sulfopyruvate + NADH + H+ (R07136, EC 1.1.1.37). Catalysed by malate dehydrogenase: BFV67_19740.
- L-Aspartate 4-semialdehyde <=> L-2,4-Diaminobutanoate. L-Glutamate + L-Aspartate 4-semialdehyde <=> 2-Oxoglutarate + L-2,4-Diaminobutanoate (R06977, EC 2.6.1.76). Catalysed by diaminobutyrate-2-oxoglutarate transaminase: BFV67_14425.
- 3-Oxopropanoate <=> Acetyl-CoA. 3-Oxopropanoate + CoA + NAD+ <=> Acetyl-CoA + CO2 + NADH + H+ (R00705, EC 1.2.1.18, 1.2.1.27). Catalysed by malonate-semialdehyde dehydrogenase (acetylating) / methylmalonate-semialdehyde dehydrogenase: BFV67_16230.
- 3-Oxopropanoate <=> Acetyl-CoA. 3-Oxopropanoate + CoA + NADP+ <=> Acetyl-CoA + CO2 + NADPH + H+ (R00706, EC 1.2.1.18). Catalysed by malonate-semialdehyde dehydrogenase (acetylating) / methylmalonate-semialdehyde dehydrogenase: BFV67_16230.
- O-Phospho-L-homoserine <=> L-Threonine. O-Phospho-L-homoserine + H2O <=> L-Threonine + Orthophosphate (R01466, EC 4.2.3.1). Catalysed by threonine synthase: BFV67_03165.
- Reduced FMN <=> FMN. Reduced FMN + NAD+ <=> FMN + NADH + H+ (R05705, EC 1.5.1.36, 1.5.1.41). Catalysed by flavin reductase (NADH): BFV67_02805; NAD(P)H-flavin reductase: BFV67_21100.
- 1-Dephospho-KDO2-lipid A <=> 1-PEtN-KDO2-lipid A. Phosphatidylethanolamine + 1-Dephospho-KDO2-lipid A <=> Diacylglycerol + 1-PEtN-KDO2-lipid A (R12202, EC 2.7.8.43). Catalysed by lipid A ethanolaminephosphotransferase: BFV67_09080.
- L-Serine <=> Pyruvate. L-Serine <=> Pyruvate + Ammonia (R00220, EC 4.3.1.17, 4.3.1.19). Catalysed by L-serine dehydratase: BFV67_13095, BFV67_17665; threonine dehydratase: BFV67_19240, BFV67_21405.
- 3-Aminopropanal <=> beta-Alanine. 3-Aminopropanal + NAD+ + H2O <=> beta-Alanine + NADH + H+ (R00904, EC 1.2.1.3). Catalysed by aldehyde dehydrogenase (NAD+): BFV67_02710.
- 8-Amino-7-(carboxyamino)nonanoate <=> Dethiobiotin. 8-Amino-7-(carboxyamino)nonanoate + ATP <=> Dethiobiotin + ADP + Orthophosphate (R12934, EC 6.3.3.3). Catalysed by dethiobiotin synthetase: BFV67_06305, BFV67_09545.
- Decaprenol phosphate + UDP-N-acetyl-D-glucosamine <=> GlcNAc-pyrophosphoryldecaprenol. UDP-N-acetyl-D-glucosamine + Decaprenol phosphate <=> UMP + GlcNAc-pyrophosphoryldecaprenol (R12075, EC 2.7.8.35). Catalysed by UDP-GlcNAc:undecaprenyl-phosphate/decaprenyl-phosphate GlcNAc-1-phosphate transferase: BFV67_21360.
- S-Adenosyl-L-methionine <=> S-Adenosyl-L-homocysteine. S-Adenosyl-L-methionine + DNA cytosine <=> S-Adenosyl-L-homocysteine + 5-Methylcytosine in DNA (R04858, EC 2.1.1.37). Catalysed by DNA (cytosine-5)-methyltransferase 1: BFV67_13830, BFV67_15010.
- 1D-myo-Inositol 3-phosphate <=> myo-Inositol. 1D-myo-Inositol 3-phosphate + H2O <=> myo-Inositol + Orthophosphate (R01187, EC 3.1.3.25). Catalysed by myo-inositol-1(or 4)-monophosphatase: BFV67_16460.
- Glycerone <=> Glycerone phosphate. ATP + Glycerone <=> ADP + Glycerone phosphate (R01011, EC 2.7.1.29). Catalysed by glycerone kinase: BFV67_19645.
- N4-Acetylaminobutanal <=> 4-Acetamidobutanoate. N4-Acetylaminobutanal + NAD+ + H2O <=> 4-Acetamidobutanoate + NADH + H+ (R05050, EC 1.2.1.3). Catalysed by aldehyde dehydrogenase (NAD+): BFV67_02710.
- 6-Phospho-D-gluconate <=> 2-Dehydro-3-deoxy-6-phospho-D-gluconate. 6-Phospho-D-gluconate <=> 2-Dehydro-3-deoxy-6-phospho-D-gluconate + H2O (R02036, EC 4.2.1.12). Catalysed by phosphogluconate dehydratase: BFV67_13290.
- (S)-Malate <=> Pyruvate + CO2. (S)-Malate + NADP+ <=> Pyruvate + CO2 + NADPH + H+ (R00216, EC 1.1.1.40). Catalysed by malate dehydrogenase (oxaloacetate-decarboxylating)(NADP+): BFV67_16005.
- sn-Glycerol 3-phosphate <=> 1-Acyl-sn-glycerol 3-phosphate. sn-Glycerol 3-phosphate + Acyl-CoA <=> 1-Acyl-sn-glycerol 3-phosphate + CoA (R00851, EC 2.3.1.15). Catalysed by glycerol-3-phosphate O-acyltransferase: BFV67_01445.
- 1-Acyl-sn-glycerol 3-phosphate <=> Phosphatidate. Phosphatidate + CoA <=> 1-Acyl-sn-glycerol 3-phosphate + Acyl-CoA (R02241, EC 2.3.1.51). Catalysed by 1-acyl-sn-glycerol-3-phosphate acyltransferase: BFV67_18580.
- 2,5-Dioxopentanoate <=> 2-Oxoglutarate. 2,5-Dioxopentanoate + NADP+ + H2O <=> 2-Oxoglutarate + NADPH + H+ (R00264, EC 1.2.1.3). Catalysed by aldehyde dehydrogenase (NAD+): BFV67_02710.
- (S)-1-Pyrroline-5-carboxylate <=> L-Proline. L-Proline + NAD+ <=> (S)-1-Pyrroline-5-carboxylate + NADH + H+ (R01248, EC 1.5.1.2). Catalysed by pyrroline-5-carboxylate reductase: BFV67_04440.
- 1,6-Anhydro-N-acetyl-beta-muramate <=> N-Acetylmuramic acid 6-phosphate. ATP + 1,6-Anhydro-N-acetyl-beta-muramate + H2O <=> ADP + N-Acetylmuramic acid 6-phosphate (R12755, EC 2.7.1.170). Catalysed by anhydro-N-acetylmuramic acid kinase: BFV67_09130.
- Prephenate <=> L-Arogenate. Oxaloacetate + L-Arogenate <=> L-Aspartate + Prephenate (R01731, EC 2.6.1.57). Catalysed by aromatic-amino-acid transaminase: BFV67_01520.
- Pectin <=> Pectate. Pectin + n H2O <=> n Methanol + Pectate (R02362, EC 3.1.1.11). Catalysed by pectinesterase: BFV67_06245.
- L-Ornithine <=> D-Ornithine (R00672, EC 5.1.1.10). Catalysed by amino-acid racemase: BFV67_17850.
- L-Arogenate <=> L-Phenylalanine. L-Arogenate <=> L-Phenylalanine + H2O + CO2 (R00691, EC 4.2.1.51). Catalysed by chorismate mutase / prephenate dehydratase: BFV67_16725.
- N-Acetyl-D-glucosamine <=> N-Acetyl-D-glucosamine 6-phosphate. ATP + N-Acetyl-D-glucosamine <=> ADP + N-Acetyl-D-glucosamine 6-phosphate (R01201, EC 2.7.1.59). Catalysed by N-acetylglucosamine kinase: BFV67_08255.
- L-Ornithine <=> Putrescine. L-Ornithine <=> Putrescine + CO2 (R00670, EC 4.1.1.17). Catalysed by ornithine decarboxylase: BFV67_05945, BFV67_18370.
- Nitrite <=> Ammonia. Ammonia + 3 NADP+ + 2 H2O <=> Nitrite + 3 NADPH + 3 H+ (R00789, EC 1.7.1.4). Catalysed by nitrite reductase [NAD(P)H]: BFV67_12640.
- UDP-glucuronate <=> UDP-D-galacturonate (R01385, EC 5.1.3.6). Catalysed by UDP-glucuronate 4-epimerase: BFV67_14105.
- Hexadecanoic acid <=> Palmitoyl-CoA. ATP + Hexadecanoic acid + CoA <=> AMP + Palmitoyl-CoA + Diphosphate (R01280, EC 6.2.1.3). Catalysed by long-chain-fatty-acid---CoA ligase: BFV67_13055.
- Ubiquinone + NADH + H+ => Ubiquinol + NAD+. Ubiquinone + NADH + H+ + 4 H+ <=> Ubiquinol + NAD+ + 4 H+ (R11945, EC 7.1.1.2). Catalysed by NADH-quinone oxidoreductase subunit A: BFV67_15345; NADH-quinone oxidoreductase subunit B: BFV67_15340; NADH-quinone oxidoreductase subunit E: BFV67_15330; NADH-quinone oxidoreductase subunit F: BFV67_15325; NADH-quinone oxidoreductase subunit G: BFV67_15320; NADH-quinone oxidoreductase subunit H: BFV67_15315; NADH-quinone oxidoreductase subunit I: BFV67_15310; NADH-quinone oxidoreductase subunit J: BFV67_15305; NADH-quinone oxidoreductase subunit K: BFV67_15300; NADH-quinone oxidoreductase subunit L: BFV67_15295; NADH-quinone oxidoreductase subunit M: BFV67_15290; NADH-quinone oxidoreductase subunit N: BFV67_15285; NADH-quinone oxidoreductase subunit C/D: BFV67_15335.
- D-Ribose 5-phosphate <=> 5-Phospho-alpha-D-ribose 1-diphosphate. ATP + D-Ribose 5-phosphate <=> AMP + 5-Phospho-alpha-D-ribose 1-diphosphate (R01049, EC 2.7.6.1). Catalysed by ribose-phosphate pyrophosphokinase: BFV67_12730.
- 2-Oxoadipate <=> Glutaryl-CoA. 2-Oxoadipate + CoA + NAD+ <=> Glutaryl-CoA + CO2 + NADH + H+ (R01933, EC 1.2.1.-). Catalysed by dihydrolipoyl dehydrogenase: BFV67_03635; 2-oxoglutarate dehydrogenase E2 component (dihydrolipoamide succinyltransferase): BFV67_06045.
